One subsystem of iNbom (maureencarey/paradigm), a genome-scale metabolic model of an organism or community that the file does not name: 32 reactions and 16 genes.
The model file names no subsystems; reactions are grouped by the subsystem or pathway that their identifiers have in BiGG, VMH, KEGG or MetaCyc, so a group may be only a fragment of its pathway.

reaction | equation | compartment | EC | gene rule | PMID
Erythrose 4-phosphate dehydrogenase | D-Erythrose 4-phosphate + H2O + NAD+ → 4-Phospho-D-erythronate + 2 H+ + NADH | cytoplasm | 1.2.1.72 | - | -
Glutamyl-tRNA synthetase | ATP + L-Glutamate + TRNA (Glu) → AMP + L-Glutamyl-tRNA(Glu) + Diphosphate | cytoplasm | 6.1.1.24, 6.1.1.17 | - | -
Glutathione oxidoreductase | Oxidized glutathione + H+ + NADPH → 2 Reduced glutathione + NADP+ | cytoplasm | 1.8.1.7 | NBO_32g0022 or NBO_41g0047 or NBO_1189g0001 | -
Formaldehyde glutathione ligase (spontaneous) | Formaldehyde + Reduced glutathione → Hydroxymethylglutathione | cytoplasm | 4.4.1.22 | NBO_13g0061 or NBO_1546g0001 | -
Molybdopterin synthase sulfurylase | ATP + H+ + MoaD Protein with carboxylate → MoaD Protein with bound AMP + Diphosphate | cytoplasm | - | - | -
MoaD sulfuration (nadh, assumed) | IscS with bound sulfur + MoaD Protein with bound AMP + NADH → AMP + IscS sulfur acceptor protein + MoaD Protein with thiocarboxylate + NAD+ | cytoplasm | - | - | -
ISC Cysteine desulfuration | L-Cysteine + IscS sulfur acceptor protein → L-Alanine + IscS with bound sulfur | cytoplasm | - | - | -
8-amino-7-oxononanoate synthase | L-Alanine + H+ + Pimeloyl-CoA → 8-Amino-7-oxononanoate + CO2 + CoA | cytoplasm | 2.3.1.47 | - | -
ISC [2Fe-2S] Synthesis | FADH2 + 2 Fe2+ + 2 IscS with bound sulfur + IscU scaffold protein → FAD + 6 H+ + 2 IscS sulfur acceptor protein + IscU with bound [2Fe-2S] cluster | cytoplasm | - | - | -
ISC [2Fe-2S] Synthesis II | FADH2 + 2 Fe2+ + 2 IscS with bound sulfur + IscU with bound [2Fe-2S] cluster → FAD + 6 H+ + 2 IscS sulfur acceptor protein + IscU with two bound [2Fe-2S] clusters | cytoplasm | - | - | -
ISC [4Fe-4S] Reduction | FADH2 + 2 H+ + IscU with two bound [2Fe-2S] clusters → FAD + IscU with bound [4Fe-4S] cluster | cytoplasm | - | - | -
ISC [4Fe-4S] Transfer | 4 H+ + IscU with bound [4Fe-4S] cluster → [4Fe-4S] iron-sulfur cluster + IscU scaffold protein | cytoplasm | - | - | -
ISC [2Fe-2S] regeneration | [2Fe-1S] desulfurated iron-sulfur cluster + IscS with bound sulfur + IscU scaffold protein → 4 H+ + IscS sulfur acceptor protein + IscU with bound [2Fe-2S] cluster | cytoplasm | - | - | -
ISC [2Fe-2S] Transfer | 4 H+ + IscU with bound [2Fe-2S] cluster → [2Fe-2S] iron-sulfur cluster + IscU scaffold protein | cytoplasm | - | - | -
Thiazole phosphate synthesis | ATP + Dehydroglycine + 1-deoxy-D-xylulose 5-phosphate + H+ + IscS with bound sulfur + NADPH → 4-Methyl-5-(2-phosphoethyl)-thiazole + AMP + CO2 + 2 H2O + IscS sulfur acceptor protein + NADP+ + Diphosphate | cytoplasm | - | - | -
Pantothenate synthase | Beta-Alanine + ATP + (R)-Pantoate → AMP + H+ + (R)-Pantothenate + Diphosphate | cytoplasm | 6.3.2.1 | - | -
1-deoxy-D-xylulose 5-phosphate synthase | Glyceraldehyde 3-phosphate + H+ + Pyruvate → CO2 + 1-deoxy-D-xylulose 5-phosphate | cytoplasm | 2.2.1.7 | - | -
Thiazole phosphate synthesis | ATP + L-Cysteine + 1-deoxy-D-xylulose 5-phosphate + L-Tyrosine → 4-Hydroxy-benzyl alcohol + 4-Methyl-5-(2-phosphoethyl)-thiazole + L-Alanine + AMP + CO2 + H2O + H+ + Diphosphate | cytoplasm | - | - | -
Flavin reductase | H+ + NADPH + Riboflavin C17H20N4O6 → NADP+ + Reduced riboflavin | cytoplasm | 1.5.1.30, 1.5.1.41 | - | -
FMN reductase | FMN + H+ + NADPH → Reduced FMN + NADP+ | cytoplasm | 1.5.1.38, 1.5.1.39, 1.5.1.- | - | -
Molybdenum cofactor synthase | 2 H+ + Molybdate + Adenylated molybdopterin → AMP + Copper + H2O + Molybdenum cofactor | cytoplasm | - | - | -
Bis-molybdenum cofactor synthase | Molybdenum cofactor + Adenylated molybdopterin → AMP + Bis-molybdenum cofactor + Copper | cytoplasm | - | - | -
Tungsten pterin cofactor synthase | 2 H+ + Adenylated molybdopterin + Tungstate → AMP + Copper + H2O + Tungsten binding cofactor | cytoplasm | - | - | -
Tungsten bispterin cofactor synthase | Adenylated molybdopterin + Tungsten binding cofactor → AMP + Tungsten bispterin cofactor + Copper | cytoplasm | - | - | -
FAD reductase | FAD + H+ + NADPH → FADH2 + NADP+ | cytoplasm | 1.5.1.30, 1.5.1.45 | - | -
Gamma-glutamylcysteine synthetase | ATP + L-Cysteine + L-Glutamate → ADP + Gamma-L-Glutamyl-L-cysteine + H+ + Phosphate | cytoplasm | 6.3.2.2 | - | -
Dihydroneopterin triphosphate pyrophosphatase | 2-Amino-4-hydroxy-6-(erythro-1,2,3-trihydroxypropyl)dihydropteridine triphosphate + H2O → Dihydroneopterin monophosphate + H+ + Diphosphate | cytoplasm | 3.6.1.67 | - | -
Dihydroneopterin monophosphate dephosphorylase | Dihydroneopterin monophosphate + H2O → Dihydroneopterin + Phosphate | cytoplasm | 3.6.1.- | - | -
Thiamin pyrophosphatase | H2O + Thiamine diphosphate → H+ + Phosphate + Thiamin monophosphate | cytoplasm | 3.6.1.-, 3.6.1.15 | NBO_3g0042 or NBO_6g0102 or NBO_27g0064 or NBO_46g0003 or NBO_135g0001 or NBO_353gi001 or NBO_507g0004 or NBO_742g0001 | -
Isopentenyl-diphosphate D-isomerase | Isopentenyl diphosphate → Dimethylallyl diphosphate | cytoplasm | 5.3.3.2 | NBO_33g0007 | -
Dephospho-CoA kinase | ATP + Dephospho-CoA → ADP + CoA + H+ | cytoplasm | 2.7.1.24 | NBO_63g0001 | -
O-succinylbenzoate-CoA synthase | 2-Succinyl-6-hydroxy-2,4-cyclohexadiene-1-carboxylate → H2O + O-Succinylbenzoate | cytoplasm | 4.2.1.113 | NBO_121g0001 | -

Subsystem: Cofactor and Prosthetic Group Biosynthesis